De Novo Purine Biosynthesis in Desulfovibrio desulfuricans
Subsystem of Desulfovibrio desulfuricans G20 SEED model (ModelSEED/ProjectNotebooks), a genome-scale metabolic model of Desulfovibrio desulfuricans. It holds 12 reactions and 13 genes.

1. IMP 1,2-hydrolase (decyclizing), EC 3.5.4.10
   H2O + IMP ⇌ FAICAR  (cytosol)
   Genes: peg.1887 and peg.830

2. 10-Formyltetrahydrofolate:5'-phosphoribosyl-5-amino-4-, EC 2.1.2.3
   10-Formyltetrahydrofolate + AICAR ⇌ Tetrahydrofolate + FAICAR  (cytosol)
   Genes: peg.1887 and peg.830

3. 10-Formyltetrahydrofolate:5'-phosphoribosylglycinamide, EC 2.1.2.2
   10-Formyltetrahydrofolate + GAR ⇌ H+ + Tetrahydrofolate + N-Formyl-GAR  (cytosol)
   Genes: peg.3574

4. 5'-Phosphoribosylformylglycinamide:L-glutamine amido-ligase, EC 6.3.5.3
   H2O + ATP + L-Glutamine + N-Formyl-GAR → ADP + Phosphate + L-Glutamate + H+ + 5'-Phosphoribosylformylglycinamidine  (cytosol)
   Genes: peg.1577 and peg.2845

5. 2-(Formamido)-N1-(5-phosphoribosyl)acetamidine cyclo-ligase, EC 6.3.3.1
   ATP + 5'-Phosphoribosylformylglycinamidine ⇌ ADP + Phosphate + H+ + AIR  (cytosol)
   Genes: peg.1465

6. 1-(5-Phosphoribosyl)-5-amino-4-carboxyimidazole:L-aspartate ligase, EC 6.3.2.6
   ATP + L-Aspartate + 5'-Phosphoribosyl-4-carboxy-5-aminoimidazole → ADP + Phosphate + 2 H+ + SAICAR  (cytosol)
   Genes: peg.26

7. 1-(5'-Phosphoribosyl)-5-amino-4-(N-succinocarboxamide)-imidazole, EC 4.3.2.2
   SAICAR ⇌ Fumarate + AICAR  (cytosol)
   Genes: peg.3160

8. ATP:D-ribose-5-phosphate pyrophosphotransferase, EC 2.7.6.1
   ATP + ribose-5-phosphate ⇌ AMP + PRPP  (cytosol)
   Genes: peg.2086

9. 5-Phosphoribosylamine:pyrophosphate phosphoribosyltransferase, EC 2.4.2.14
   H2O + L-Glutamine + PRPP → PPi + L-Glutamate + 5-Phosphoribosylamine  (cytosol)
   Genes: peg.1844

10. 5-Phospho-D-ribosylamine:glycine ligase (ADP-forming), EC 6.3.4.13
   ATP + Glycine + 5-Phosphoribosylamine → ADP + Phosphate + H+ + GAR  (cytosol)
   Genes: peg.3465

11. glycinamide ribonucleotide transformylase, EC 2.1.2.-
   ATP + Formate + GAR → ADP + Phosphate + H+ + N-Formyl-GAR  (cytosol)
   Genes: peg.3283

12. 1-(5-Phospho-D-ribosyl)-5-amino-4-imidazolecarboxylate carboxy-lyase, EC 4.1.1.21
   H+ + 5'-Phosphoribosyl-4-carboxy-5-aminoimidazole → CO2 + AIR  (cytosol)
   Genes: peg.3466